Pentose phosphate pathway in Carboxydothermus hydrogenoformans (strain Z-2901 / DSM 6008)
Subsystem of Path2Models BMID000000141550, a genome-scale metabolic model of Carboxydothermus hydrogenoformans (strain Z-2901 / DSM 6008). It holds 22 reactions and 29 genes.
The model assigns no subsystems; reactions are grouped by the KEGG pathway of their KEGG reaction, so a group may be only a fragment of its pathway. Arrows are two-way because the pipeline did not curate directions.

1. D-fructose-1,6-bisphosphate D-glyceraldehyde-3-phosphate-lyase (glycerone-phosphate-forming) (MNXR2184_i), EC 4.1.2.13
   D-fructofuranose 1,6-bisphosphate(4-) <=> D-glyceraldehyde 3-phosphate + glycerone phosphate  (intracellular)
   Genes: CHY_0128 or CHY_1039 or MetaCyc_GJCN_128_MONOMER
   KEGG R01068, R01070

2. 2-deoxy-D-ribose-5-phosphate acetaldehyde-lyase (D-glyceraldehyde-3-phosphate-forming) (MNXR1794_i), EC 4.1.2.4
   D-glyceraldehyde 3-phosphate + acetaldehyde <=> 2-deoxy-D-ribofuranose 5-phosphate(2-)  (intracellular)
   Genes: CHY_1552 or MetaCyc_GJCN_1551_MONOMER
   KEGG R01066

3. 2-deoxy-D-ribose 1-phosphate 1,5-phosphomutase (MNXR4396_i), EC 5.4.2.7
   2-deoxy-alpha-D-ribose 1-phosphate(2-) <=> 2-deoxy-D-ribofuranose 5-phosphate(2-)  (intracellular)
   Genes: CHY_1963 or MetaCyc_GJCN_1962_MONOMER
   KEGG R02749

4. Sedoheptulose-7-phosphate:D-glyceraldehyde-3-phosphate glycolaldehyde transferase (MNXR56324_i), EC 2.2.1.1
   sedoheptulose 7-phosphate(2-) + D-glyceraldehyde 3-phosphate <=> D-xylulose 5-phosphate(2-) + D-ribose 5-phosphate  (intracellular)
   Genes: CHY_0165 or CHY_0166
   KEGG R01641

5. ATP:D-ribose-5-phosphate diphosphotransferase (MNXR55861_i), EC 2.7.6.1
   H(+) + AMP + 5-phosphoribosyl diphosphate <=> ATP + D-ribose 5-phosphate  (intracellular)
   Genes: CHY_0193 or MetaCyc_GJCN_194_MONOMER
   KEGG R01049

6. D-Ribose 1,5-phosphomutase (MNXR55844_i), EC 5.4.2.2, 5.4.2.7
   alpha-D-ribose 1-phosphate(2-) <=> D-ribose 5-phosphate  (intracellular)
   Genes: CHY_1963 or MetaCyc_GJCN_1962_MONOMER
   KEGG R01057

7. D-ribose-5-phosphate aldose-ketose-isomerase (MNXR55894_i), EC 5.3.1.20, 5.3.1.6
   D-ribulose 5-phosphate(2-) <=> D-ribose 5-phosphate  (intracellular)
   Genes: CHY_2558 or MetaCyc_GJCN_2557_MONOMER
   KEGG R01056

8. D-Ribulose-5-phosphate 3-epimerase (MNXR4653_i), EC 5.1.3.1
   D-xylulose 5-phosphate(2-) <=> D-ribulose 5-phosphate(2-)  (intracellular)
   Genes: CHY_1476 or MetaCyc_GJCN_1475_MONOMER
   KEGG R01529

9. 6-phospho-D-gluconate:NADP+ 2-oxidoreductase (decarboxylating) (MNXR2793_i), EC 1.1.1.-, 1.1.1.44
   CO(2) + D-ribulose 5-phosphate(2-) + NADPH <=> 6-phosphonatooxy-D-gluconate + NADP(+)  (intracellular)
   KEGG R01528

10. 6-Phospho-D-glucono-1,5-lactone lactonohydrolase (MNXR4190_i), EC 3.1.1.31
   H2O + 6-O-phosphono-D-glucono-1,5-lactone <=> H(+) + 6-phosphonatooxy-D-gluconate  (intracellular)
   Genes: MetaCyc_GJCN_281_MONOMER
   KEGG R02035

11. D-glyceraldehyde 3-phosphate:NADP+ oxidoreductase (MNXR6972_i), EC 1.2.1.9
   H2O + NADP(+) + D-glyceraldehyde 3-phosphate <=> 2 H(+) + 3-phospho-D-glycerate + NADPH  (intracellular)
   Genes: CHY_0789 or CHY_1329 or CHY_1747 or MetaCyc_GJCN_281_MONOMER
   KEGG R01058

12. D-glucose-6-phosphate:NADP+ 1-oxidoreductase (MNXR2456_i), EC 1.1.1.49
   H(+) + 6-O-phosphono-D-glucono-1,5-lactone + NADPH <=> NADP(+) + beta-D-glucose 6-phosphate(2-)  (intracellular)
   KEGG R00835, R02736

13. alpha-D-Glucose 6-phosphate ketol-isomerase (MNXR6501_i), EC 5.1.3.15, 5.3.1.9
   alpha-D-glucose 6-phosphate(2-) <=> beta-D-glucose 6-phosphate(2-)  (intracellular)
   Genes: CHY_0239
   KEGG R02739

14. D-Fructose 6-phosphate:D-glyceraldehyde-3-phosphate glycolaldehyde transferase (MNXR35646_i), EC 2.2.1.1
   D-xylulose 5-phosphate(2-) + D-erythrose 4-phosphate(2-) <=> D-glyceraldehyde 3-phosphate + beta-D-fructofuranose 6-phosphate(2-)  (intracellular)
   Genes: CHY_0165 or CHY_0166
   KEGG R01067, R01830

15. sedoheptulose-7-phosphate:D-glyceraldehyde-3-phosphate glyceronetransferase (MNXR35645_i), EC 2.2.1.2
   D-erythrose 4-phosphate(2-) + beta-D-fructofuranose 6-phosphate(2-) <=> sedoheptulose 7-phosphate(2-) + D-glyceraldehyde 3-phosphate  (intracellular)
   Genes: CHY_0129 or MetaCyc_GJCN_129_MONOMER
   KEGG R01827, R08575

16. D-Xylulose 5-phosphate D-glyceraldehyde-3-phosphate-lyase (adding phosphate; acetyl-phosphate-forming) (MNXR5894_i), EC 4.1.2.22, 4.1.2.9
   H2O + acetyl phosphate(2-) + D-glyceraldehyde 3-phosphate <=> D-xylulose 5-phosphate(2-) + phosphate  (intracellular)
   KEGG R01621

17. ATP:D-fructose-6-phosphate 1-phosphotransferase (MNXR39694_i), EC 2.7.1.11
   H(+) + D-fructofuranose 1,6-bisphosphate(4-) + ADP <=> ATP + beta-D-fructofuranose 6-phosphate(2-)  (intracellular)
   Genes: CHY_1143 or CHY_1349 or CHY_0787 or CHY_1039 or MetaCyc_GJCN_1348_MONOMER or MetaCyc_GJCN_1142_MONOMER
   KEGG R00756, R04779

18. D-Fructose-1,6-bisphosphate 1-phosphohydrolase (MNXR39683_i), EC 3.1.3.11
   H2O + D-fructofuranose 1,6-bisphosphate(4-) <=> beta-D-fructofuranose 6-phosphate(2-) + phosphate  (intracellular)
   Genes: CHY_0787 or CHY_1039 or CHY_1143 or CHY_1349 or MetaCyc_GJCN_787_MONOMER
   KEGG R00762, R04780

19. alpha-D-Glucose 6-phosphate ketol-isomerase (MNXR35757_i), EC 5.3.1.9
   beta-D-fructofuranose 6-phosphate(2-) <=> alpha-D-glucose 6-phosphate(2-)  (intracellular)
   Genes: CHY_0239 or MetaCyc_GJCN_240_MONOMER
   KEGG R02740

20. ADP:D-fructose-6-phosphate 1-phosphotransferase (MNXR39702_i), EC 2.7.1.146
   H(+) + AMP + D-fructofuranose 1,6-bisphosphate(4-) <=> ADP + beta-D-fructofuranose 6-phosphate(2-)  (intracellular)
   Genes: CHY_0787 or CHY_1039 or CHY_1143 or CHY_1349
   KEGG R05805, R09084

21. glyceraldehyde ferredoxin oxidoreductase (MNXR18225_i), EC 1.2.7.5
   H(+) + reduced ferredoxin + D-glycerate <=> oxidized ferredoxin + H2O + D-glyceraldehyde  (intracellular)
   Genes: CHY_0789 or CHY_1329 or CHY_1747
   KEGG R08571

22. D-Glucono-1,5-lactone lactonohydrolase (MNXR5689_i), EC 3.1.1.17
   H2O + D-glucono-1,5-lactone <=> H(+) + D-gluconate  (intracellular)
   KEGG R01519